Pentose phosphate pathway in Shewanella baltica
Subsystem of Shewanella_baltica_A7_bc53_testmultiplegenomes (TheMEMOLab/SalmonMicrobialGenomeAtlas_SMGA), a genome-scale metabolic model of Shewanella baltica. It holds 21 reactions and 20 genes.

- ATP + 2-deoxy-D-ribose => 2-deoxy-D-ribose 5-phosphate(2-) + ADP + H+ in the cytosol. Deoxyribokinase (EC 2.7.1.15), encoded by Shewanella_baltica_A7_bc53__testmultiplegenomes.RAST.CDS.780.
- 2-deoxy-D-ribose 5-phosphate(2-) <=> Acetaldehyde + Glyceraldehyde 3-phosphate in the cytosol. 2-Deoxy-D-ribose-5-phosphate acetaldehyde-lyase, encoded by Shewanella_baltica_A7_bc53__testmultiplegenomes.RAST.CDS.1210.
- 2-Dehydro-3-deoxy-D-gluconate 6-phosphate <=> Glyceraldehyde 3-phosphate + Pyruvate in the cytosol. 2-dehydro-3-deoxy-D-gluconate-6-phosphate, encoded by Shewanella_baltica_A7_bc53__testmultiplegenomes.RAST.CDS.2624.
- Glyceraldehyde 3-phosphate + Sedoheptulose 7-phosphate <=> D-Erythrose 4-phosphate + D-Fructose 6-phosphate in the cytosol. Transaldolase (EC 2.2.1.2), encoded by Shewanella_baltica_A7_bc53__testmultiplegenomes.RAST.CDS.3665.
- Sedoheptulose 1,7-bisphosphate <=> Dihydroxyacetone phosphate + D-Erythrose 4-phosphate in the cytosol. Sedoheptulose 1,7-bisphosphate D-glyceraldehyde-3-phosphate-lyase (EC 4.1.2, 4.1.2.13), encoded by Shewanella_baltica_A7_bc53__testmultiplegenomes.RAST.CDS.900.
- D-Erythrose 4-phosphate + D-xylulose 5-phosphate(2-) <=> D-Fructose 6-phosphate + Glyceraldehyde 3-phosphate in the cytosol. Transketolase (EC 2.2.1.1), encoded by Shewanella_baltica_A7_bc53__testmultiplegenomes.RAST.CDS.897 or Shewanella_baltica_A7_bc53__testmultiplegenomes.RAST.CDS.896.
- alpha-D-Ribose 5-phosphate + D-xylulose 5-phosphate(2-) <=> Glyceraldehyde 3-phosphate + Sedoheptulose 7-phosphate in the cytosol. Transketolase (EC 2.2.1.1), encoded by Shewanella_baltica_A7_bc53__testmultiplegenomes.RAST.CDS.896 or Shewanella_baltica_A7_bc53__testmultiplegenomes.RAST.CDS.897.
- 2-Deoxy-D-ribose 1-phosphate <=> 2-deoxy-D-ribose 5-phosphate(2-) in the cytosol. 2-Deoxy-D-Ribose 1-Phosphate 1, 5-Phosphomutase Ec:5.4.2.7, encoded by Shewanella_baltica_A7_bc53__testmultiplegenomes.RAST.CDS.1212 or Shewanella_baltica_A7_bc53__testmultiplegenomes.RAST.CDS.1213.
- Gluconolactone + H2O <=> D-gluconate + H+ in the cytosol. D-Glucono-1,5-lactone lactonohydrolase, encoded by Shewanella_baltica_A7_bc53__testmultiplegenomes.RAST.CDS.3310 or Shewanella_baltica_A7_bc53__testmultiplegenomes.RAST.CDS.3311.
- ATP + D-gluconate => 6-Phospho-D-gluconate + ADP + H+ in the cytosol. gluconokinase (EC 2.7.1.12), encoded by Shewanella_baltica_A7_bc53__testmultiplegenomes.RAST.CDS.4534.
- 6-Phospho-D-gluconate => 2-Dehydro-3-deoxy-D-gluconate 6-phosphate + H2O in the cytosol. 6-phosphogluconate dehydratase (EC 4.2.1.12), encoded by Shewanella_baltica_A7_bc53__testmultiplegenomes.RAST.CDS.2625.
- 6-Phospho-D-gluconate + NADP+ => CO2 + NADPH + D-ribulose 5-phosphate(2-) in the cytosol. Phosphogluconate Dehydrogenase (EC 1.1.1.351, 1.1.1.44), encoded by Shewanella_baltica_A7_bc53__testmultiplegenomes.RAST.CDS.1692 or Shewanella_baltica_A7_bc53__testmultiplegenomes.RAST.CDS.1692.
- D-ribulose 5-phosphate(2-) <=> D-xylulose 5-phosphate(2-) in the cytosol. Ribulose 5-Phosphate 3-Epimerase (EC 5.1.3.1), encoded by Shewanella_baltica_A7_bc53__testmultiplegenomes.RAST.CDS.4554.
- phosphate + D-xylulose 5-phosphate(2-) => Acetyl phosphate + Glyceraldehyde 3-phosphate + H2O in the cytosol. D-Xylulose 5-phosphate D-glyceraldehyde-3-phosphate-lyase, encoded by Shewanella_baltica_A7_bc53__testmultiplegenomes.RAST.CDS.3663.
- alpha-D-Ribose 5-phosphate <=> D-ribulose 5-phosphate(2-) in the cytosol. Ribose-5-Phosphate Isomerase (EC 5.3.1.6), encoded by Shewanella_baltica_A7_bc53__testmultiplegenomes.RAST.CDS.1067.
- 6-Phospho-D-gluconate + NAD+ => CO2 + NADH + D-ribulose 5-phosphate(2-) in the cytosol. phosphogluconate dehydrogenase, NAD-dependent, encoded by Shewanella_baltica_A7_bc53__testmultiplegenomes.RAST.CDS.1692.
- D-Glucose 6-phosphate + NADP+ <=> 6-phospho-D-glucono-1,5-lactone + H+ + NADPH in the cytosol. Glucose 6-Phosphate Dehydrogenase (EC 1.1.1.363, 1.1.1.49), encoded by Shewanella_baltica_A7_bc53__testmultiplegenomes.RAST.CDS.2627.
- 6-phospho-D-glucono-1,5-lactone + H2O => 6-Phospho-D-gluconate + H+ in the cytosol. 6-Phosphogluconolactonase (EC 3.1.1.31), encoded by Shewanella_baltica_A7_bc53__testmultiplegenomes.RAST.CDS.2626.
- alpha-D-Ribose 1-phosphate <=> alpha-D-Ribose 5-phosphate in the cytosol. Phosphopentomutase (EC 5.4.2, 5.4.2.2, 5.4.2.7), encoded by Shewanella_baltica_A7_bc53__testmultiplegenomes.RAST.CDS.1213 or Shewanella_baltica_A7_bc53__testmultiplegenomes.RAST.CDS.1212.
- ATP + alpha-D-Ribose 5-phosphate <=> AMP + H+ + 5-Phospho-alpha-D-ribose 1-diphosphate in the cytosol. Phosphoribosylpyrophosphate Synthetase (EC 2.7.6.1), encoded by Shewanella_baltica_A7_bc53__testmultiplegenomes.RAST.CDS.811.
- ATP + D-ribose => ADP + H+ + alpha-D-Ribose 5-phosphate in the cytosol. Ribokinase (EC 2.7.1.15), encoded by Shewanella_baltica_A7_bc53__testmultiplegenomes.RAST.CDS.780.

Genes: Shewanella_baltica_A7_bc53__testmultiplegenomes.RAST.CDS.780, Shewanella_baltica_A7_bc53__testmultiplegenomes.RAST.CDS.1210, Shewanella_baltica_A7_bc53__testmultiplegenomes.RAST.CDS.2624, Shewanella_baltica_A7_bc53__testmultiplegenomes.RAST.CDS.2625, Shewanella_baltica_A7_bc53__testmultiplegenomes.RAST.CDS.900, Shewanella_baltica_A7_bc53__testmultiplegenomes.RAST.CDS.3310, Shewanella_baltica_A7_bc53__testmultiplegenomes.RAST.CDS.3311, Shewanella_baltica_A7_bc53__testmultiplegenomes.RAST.CDS.2627, Shewanella_baltica_A7_bc53__testmultiplegenomes.RAST.CDS.1692, Shewanella_baltica_A7_bc53__testmultiplegenomes.RAST.CDS.4534, Shewanella_baltica_A7_bc53__testmultiplegenomes.RAST.CDS.2626, Shewanella_baltica_A7_bc53__testmultiplegenomes.RAST.CDS.1213, Shewanella_baltica_A7_bc53__testmultiplegenomes.RAST.CDS.1212, Shewanella_baltica_A7_bc53__testmultiplegenomes.RAST.CDS.811, Shewanella_baltica_A7_bc53__testmultiplegenomes.RAST.CDS.4554, Shewanella_baltica_A7_bc53__testmultiplegenomes.RAST.CDS.1067, Shewanella_baltica_A7_bc53__testmultiplegenomes.RAST.CDS.3665, Shewanella_baltica_A7_bc53__testmultiplegenomes.RAST.CDS.896, Shewanella_baltica_A7_bc53__testmultiplegenomes.RAST.CDS.897, Shewanella_baltica_A7_bc53__testmultiplegenomes.RAST.CDS.3663